Generated from BioCyc Pathway/Genome Database (bernardnguyen/RetSynth): stigma estolide biosynthesis
Organism: an organism or community that the file does not name
7 reactions and 6 genes.

1. RXN-16116, EC 1.14.13.204
   linoleoyl-CoA + NADPH + oxygen + H+ => 18-hydroxylinoleoyl-CoA + NADP+ + H2O  (CCO-CYTOSOL)
   Genes: G-11864

2. RXN-16118, EC 2.3.1.51
   18-hydroxylinoleoyl-CoA + 1-[18-hydroxyoleyl]-2-lyso-phosphatidate => 1-[18-hydroxyoeoyl]-2-[18-hydroxy-lioleoyl]-sn-glycerol 3-phosphate + CoA  (CCO-CYTOSOL)

3. RXN-16121, EC 3.1.3.4
   1-[18-hydroxyoeoyl]-2-[18-hydroxy-lioleoyl]-sn-glycerol 3-phosphate + H2O => 1-[18-hydroxyoeoyl]-2-[18-hydroxy-lioleoyl]-sn-glycerol + phosphate  (CCO-CYTOSOL)

4. RXN-16119, EC 2.3.1.-
   18-hydroxyoleoyl-CoA + 1-[18-hydroxyoeoyl]-2-[18-hydroxy-lioleoyl]-sn-glycerol => tri-acyl estolide + CoA  (CCO-CYTOSOL)

5. RXN-16120
   18-hydroxylinoleoyl-CoA + tri-acyl estolide => tetra-acyl estolide + CoA  (CCO-CYTOSOL)

6. RXN-1063, EC 1.14.13.204
   oleoyl-CoA + NADPH + oxygen + H+ => 18-hydroxyoleoyl-CoA + NADP+ + H2O  (CCO-CYTOSOL)
   Genes: G-11864

7. RXN-16117, EC 2.3.1.15
   18-hydroxyoleoyl-CoA + sn-glycerol 3-phosphate => 1-[18-hydroxyoleyl]-2-lyso-phosphatidate + CoA  (CCO-CYTOSOL)
   Genes: (At1g02390) or (AT4G00400) or (YKR067W) or (YBL011W) or (b4041)

Genes: G-11864, At1g02390, AT4G00400, YKR067W, YBL011W, b4041